Purine metabolism in Dialister invisus
Subsystem of 218538.0 (lanl/friendlyNets), a genome-scale metabolic model of Dialister invisus. It holds 49 reactions and 39 genes.
The model file names no subsystems; reactions are grouped by the subsystem or pathway that their identifiers have in BiGG, VMH, KEGG or MetaCyc, so a group may be only a fragment of its pathway.

reaction | equation | compartment | EC | gene rule | PMID
XTP pyrophosphohydrolase | XTP + H2O → XMP + PPi + 2 H+ | cytosol | 3.6.1.-, 3.6.1.19, 3.6.1.66 | MBF1130199.1 | -
Xanthosine 5'-phosphate phosphohydrolase | H2O + XMP → Xanthosine + Phosphate | cytosol | 3.1.3.5 | MBF1129720.1 or MBF1129721.1 or MBF1129194.1 or MBF1130213.1 or MBF1129184.1 | -
IMP:NAD+ oxidoreductase | H2O + NAD + IMP ⇌ NADH + H+ + XMP | cytosol | 1.1.1.205 | MBF1129549.1 or MBF1129179.1 | -
Xanthosine-5'-phosphate:ammonia ligase (AMP-forming) | ATP + NH3 + XMP → PPi + AMP + 3 H+ + GMP | cytosol | 6.3.4.1, 6.3.5.2 | - | -
Guanosine 5'-monophosphate phosphohydrolase | GMP + H2O → Guanosine + Phosphate | cytosol | 3.1.3.5 | MBF1129184.1 or MBF1129720.1 or MBF1129721.1 or MBF1129194.1 or MBF1130213.1 | -
ATP:GMP phosphotransferase | ATP + H+ + GMP ⇌ ADP + GDP | cytosol | 2.7.4.8 | MBF1130365.1 or MBF1128443.1 | -
guanosine-3',5'-bis(diphosphate) 3'-diphosphohydrolase | Guanosine 3',5'-bis(diphosphate) + H2O → GDP + PPi | cytosol | 3.1.7.2 | MBF1128730.1 | -
ATP:AMP phosphotransferase | ATP + AMP + H+ ⇌ 2 ADP | cytosol | 2.7.4.3 | MBF1129321.1 | -
2'-Deoxyguanosine 5'-triphosphate:oxydized-thioredoxin 2'-oxidoreductase | GTP + trdrd → dGTP + H2O + trdox | cytosol | 1.17.4.2 | MBF1130380.1 or MBF1130381.1 or MBF1128941.1 | -
ATP:dGDP phosphotransferase | ATP + dGDP ⇌ ADP + dGTP | cytosol | 2.7.4.6 | MBF1128477.1 | -
2'-Deoxyguanosine 5'-triphosphate diphosphohydrolase | H2O + dGTP → PPi + 2 H+ + dGMP | cytosol | 3.6.1.-, 3.6.1.19 | MBF1128695.1 | -
2'-Deoxyguanosine 5'-monophosphate phosphohydrolase | dGMP + H2O → Deoxyguanosine + Phosphate | cytosol | 3.1.3.5 | MBF1129720.1 or MBF1129721.1 or MBF1129194.1 or MBF1130213.1 or MBF1129184.1 | -
ATP:(d)GMP phosphotransferase | ATP + H+ + dGMP ⇌ dGDP + ADP | cytosol | 2.7.4.12, 2.7.4.8 | MBF1130365.1 or MBF1128443.1 | -
ATP:GDP phosphotransferase | ATP + GDP ⇌ ADP + GTP | cytosol | 2.7.4.6 | MBF1128477.1 | -
Adenosine 5'-monophosphate phosphohydrolase | H2O + AMP → Adenosine + Phosphate | cytosol | 3.1.3.5 | MBF1129184.1 or MBF1130213.1 | -
ATP:adenosine 5'-phosphotransferase | ATP + Adenosine → ADP + AMP + H+ | cytosol | 2.7.1.20, 2.7.1.74 | - | -
5-carboxyamino-1-(5-phospho-D-ribosyl)imidazole carboxymutase | 5-phosphoribosyl-5-carboxyaminoimidazole ⇌ 5'-Phosphoribosyl-4-carboxy-5-aminoimidazole | cytosol | 5.4.99.18 | MBF1129382.1 | -
1-(5-Phosphoribosyl)-5-amino-4-carboxyimidazole:L-aspartate ligase (ADP-forming) | 5'-Phosphoribosyl-4-carboxy-5-aminoimidazole + ATP + L-Aspartate → SAICAR + ADP + Phosphate + H+ | cytosol | 6.3.2.6 | MBF1129383.1 | -
1-(5'-Phosphoribosyl)-5-amino-4-(N-succinocarboxamide)-imidazole AMP-lyase | SAICAR ⇌ H+ + Fumarate + AICAR | cytosol | 4.3.2.2 | MBF1130308.1 | -
N6-(1,2-dicarboxyethyl)AMP AMP-lyase (fumarate-forming) | Adenylosuccinate ⇌ AMP + Fumarate | cytosol | 4.3.2.2 | MBF1130308.1 or MBF1130308.1 | -
1-(5'-Phosphoribosyl)-5-amino-4-imidazolecarboxamide:pyrophosphate phosphoribosyltransferase | AICAR + PPi + H+ ⇌ 5-Amino-4-imidazolecarboxyamide + PRPP | cytosol | 2.4.2.7 | MBF1130395.1 or MBF1129398.1 | -
IMP:diphosphate phospho-D-ribosyltransferase | PRPP + HYXN → IMP + PPi + H+ | cytosol | 2.4.2.8 | MBF1129196.1 | -
IMP:L-aspartate ligase (GDP-forming) | GTP + L-Aspartate + IMP → Phosphate + GDP + 2 H+ + Adenylosuccinate | cytosol | 6.3.4.4 | MBF1128994.1 or MBF1130328.1 | -
Inosine 5'-monophosphate phosphohydrolase | H2O + IMP → Inosine + Phosphate | cytosol | 3.1.3.5, 3.1.3.99 | MBF1130213.1 or MBF1129184.1 or MBF1129720.1 or MBF1129721.1 or MBF1129194.1 | -
IMP 1,2-hydrolase (decyclizing) | H2O + IMP ⇌ FAICAR | cytosol | 2.1.2.3, 3.5.4.10 | MBF1129387.1 | -
10-Formyltetrahydrofolate:5'-phosphoribosyl-5-amino-4-imidazolecarboxamide formyltransferase | 10-Formyltetrahydrofolate + AICAR ⇌ Tetrahydrofolate + FAICAR | cytosol | 2.1.2.3 | MBF1129387.1 | -
10-Formyltetrahydrofolate:5'-phosphoribosylglycinamide formyltransferase | 10-Formyltetrahydrofolate + GAR ⇌ H+ + Tetrahydrofolate + N-Formyl-GAR | cytosol | 2.1.2.2 | MBF1129386.1 | -
5'-Phosphoribosylformylglycinamide:L-glutamine amido-ligase (ADP-forming) | H2O + ATP + L-Glutamine + N-Formyl-GAR → ADP + Phosphate + L-Glutamate + H+ + 5'-Phosphoribosylformylglycinamidine | cytosol | 6.3.5.3 | MBF1129620.1 and MBF1129620.1 | -
2-(Formamido)-N1-(5-phosphoribosyl)acetamidine cyclo-ligase (ADP-forming) | 5'-Phosphoribosylformylglycinamidine + ATP → AIR + ADP + Phosphate + H+ | cytosol | 6.3.3.1 | MBF1129385.1 | -
AMP:diphosphate phospho-D-ribosyltransferase | PRPP + Adenine → PPi + AMP + H+ | cytosol | 2.4.2.7, 2.4.2.8 | MBF1130395.1 or MBF1129398.1 | -
5-phosphoribosylamine:diphosphate phospho-alpha-D-ribosyltransferase (glutamate-amidating) | H2O + L-Glutamine + PRPP → 5-Phosphoribosylamine + PPi + L-Glutamate + H+ | cytosol | 2.4.2.14 | MBF1129590.1 or MBF1129384.1 | -
5-Phospho-D-ribosylamine:glycine ligase (ADP-forming) | ATP + Glycine + 5-Phosphoribosylamine → ADP + Phosphate + H+ + GAR | cytosol | 6.3.4.13 | MBF1129388.1 | -
GMP:diphosphate 5-phospho-alpha-D-ribosyltransferase | Guanine + PRPP → PPi + H+ + GMP | cytosol | 2.4.2.22, 2.4.2.7, 2.4.2.8 | MBF1129196.1 | -
XMP:pyrophosphate phosphoribosyltransferase | PRPP + XAN → PPi + H+ + XMP | cytosol | 2.4.2.22, 2.4.2.8 | MBF1129267.1 | -
ATP:IDP phosphotransferase | IDP + ATP ⇌ ADP + ITP | cytosol | 2.7.4.6 | MBF1128477.1 | -
Inosine 5'-triphosphate pyrophosphohydrolase | ITP + H2O → PPi + 2 H+ + IMP | cytosol | 3.6.1.-, 3.6.1.19, 3.6.1.8 | MBF1130199.1 | -
ADPribose ribophosphohydrolase | ADPribose + H2O → AMP + 2 H+ + ribose-5-phosphate | cytosol | 3.6.1.-, 3.6.1.13, 3.6.1.21 | MBF1128919.1 | -
2'-Deoxyadenosine 5'-diphosphate:oxidized-thioredoxin 2'-oxidoreductase | ADP + trdrd → H2O + dADP + trdox | cytosol | 1.17.4.1 | MBF1128872.1 | -
ATP:dAMP phosphotransferase | dAMP + ATP + H+ ⇌ ADP + dADP | cytosol | 2.7.4.11, 2.7.4.3 | MBF1129321.1 | -
ATP:dADP phosphotransferase | ATP + dADP ⇌ ADP + dATP | cytosol | 2.7.4.6 | MBF1128477.1 | -
ATP:GTP 3'-diphosphotransferase | ATP + GTP → Guanosine 5'-triphosphate,3'-diphosphate + AMP + 2 H+ | cytosol | 2.7.6.5 | MBF1130159.1 or MBF1128730.1 | -
GTP phosphohydrolase (vesicle-releasing) | H2O + GTP → Phosphate + GDP + H+ | cytosol | 3.6.1.15, 3.6.1.5, 3.6.5.1 | MBF1128432.1 | -
2'-Deoxyadenosine 5'-monophosphate phosphohydrolase | H2O + dAMP → Deoxyadenosine + Phosphate | cytosol | 3.1.3.5 | MBF1129720.1 or MBF1129721.1 or MBF1129194.1 or MBF1130213.1 or MBF1129184.1 | -
GTP diphosphohydrolase (diphosphate-forming) | H2O + GTP → PPi + 2 H+ + GMP | cytosol | 3.6.1.19, 3.6.1.8 | MBF1128695.1 | -
2'-Deoxyguanosine 5'-diphosphate:oxidized-thioredoxin 2'-oxidoreductase | GDP + trdrd → H2O + dGDP + trdox | cytosol | 1.17.4.1 | MBF1128707.1 or MBF1128930.1 or MBF1128872.1 | -
ATP diphosphohydrolase (diphosphate-forming) | H2O + ATP → PPi + AMP + 2 H+ | cytosol | 3.6.1.8 | MBF1128695.1 | -
2'-Deoxyinosine-5'-triphosphate pyrophosphohydrolase | dITP + H2O → dIMP + PPi + 2 H+ | cytosol | 3.6.1.-, 3.6.1.19 | MBF1130199.1 | -
2'-Deoxyadenosine 5'-triphosphate:oxydized-thioredoxin 2'-oxidoreductase | ATP + trdrd → H2O + dATP + trdox | cytosol | 1.17.4.2 | MBF1130380.1 or MBF1130381.1 or MBF1128941.1 | -
rxn04457 | 5-Hydroxy-2-oxo-4-ureido-2,5-dihydro-1H-imidazole-5-carboxylate → (R)-Allantoin + CO2 | cytosol | - | - | -